Cell Envelope Biosynthesis in Lactobacillus apis
Subsystem of Lactobacillus_apis_Hma11GF (mSoraya/microbial_interactions), a genome-scale metabolic model of Lactobacillus apis. It holds 41 reactions and 17 genes.
The model file names no subsystems; reactions are grouped by the subsystem or pathway that their identifiers have in BiGG, VMH, KEGG or MetaCyc, so a group may be only a fragment of its pathway.

1. D-alanine-D-alanine ligase (reversible) (ALAALAr), EC 6.3.2.4
   2 D-Alanine + ATP ⇌ ADP + D-Alanyl-D-alanine + H+ + Phosphate  (cytosol)
   Genes: WP_046305904.1

2. UDP-N-acetylmuramoyl-L-alanyl-D-glutamyl-meso-2,6-diaminopimeloyl-D-alanyl-D-alanine synthetase (UGMDDS), EC 6.3.2.10
   D-Alanyl-D-alanine + ATP + UDP-N-acetylmuramoyl-L-alanyl-D-gamma-glutamyl-meso-2,6-diaminopimelate → ADP + H+ + Phosphate + UDP-N-acetylmuramoyl-L-alanyl-D-glutamyl-meso-2,6-diaminopimeloyl-D-alanyl-D-alanine  (cytosol)
   Genes: WP_046307646.1

3. Phospho-N-acetylmuramoyl-pentapeptide-transferase (meso-2,6-diaminopimelate) (PAPPT3), EC 2.7.8.13
   Undecaprenyl phosphate + UDP-N-acetylmuramoyl-L-alanyl-D-glutamyl-meso-2,6-diaminopimeloyl-D-alanyl-D-alanine → Undecaprenyl-diphospho-N-acetylmuramoyl-L-alanyl-D-glutamyl-meso-2,6-diaminopimeloyl-D-alanyl-D-alanine + UMP  (cytosol)
   Genes: WP_046306713.1

4. UDP-N-acetylglucosamine-N-acetylmuramyl-(pentapeptide)pyrophosphoryl-undecaprenol N-acetylglucosamine transferase (UAGPT3), EC 2.4.1.227
   UDP-N-acetyl-D-glucosamine + Undecaprenyl-diphospho-N-acetylmuramoyl-L-alanyl-D-glutamyl-meso-2,6-diaminopimeloyl-D-alanyl-D-alanine → H+ + Undecaprenyl-diphospho-N-acetylmuramoyl-(N-acetylglucosamine)-L-ala-D-glu-meso-2,6-diaminopimeloyl-D-ala-D-ala + UDP  (cytosol)
   Genes: WP_046306719.1

5. Fatty-acid-CoA thioesterase (octadecenoate) (FACOAE181)
   H2O + Octadecenoyl-CoA (n-C18:1CoA) → CoA + H+ + Octadecenoate (n-C18:1)  (cytosol)

6. Fatty-acid-CoA ligase (tetradecenoate transport via vectoral Co-A coupling) (FACOAL141t2pp)
   ATP [cytosol] + CoA [cytosol] + H+ [periplasm] + Tetradecenoate (n-C14:1) [periplasm] → AMP [cytosol] + H+ [cytosol] + Diphosphate [cytosol] + Tetradecenoyl-CoA (n-C14:1CoA) [cytosol]

7. Fatty-acid-CoA thioesterase (tetradecenoate) (FACOAE141)
   H2O + Tetradecenoyl-CoA (n-C14:1CoA) → CoA + H+ + Tetradecenoate (n-C14:1)  (cytosol)

8. Fatty-acid-CoA ligase (hexadecanoate transport via vectoral Co-A coupling) (FACOAL160t2pp)
   ATP [cytosol] + CoA [cytosol] + H+ [periplasm] + Hexadecanoate (n-C16:0) [periplasm] → AMP [cytosol] + H+ [cytosol] + Palmitoyl-CoA (n-C16:0CoA) [cytosol] + Diphosphate [cytosol]

9. Fatty-acid-CoA ligase (hexadecenoate transport via vectoral Co-A coupling) (FACOAL161t2pp)
   ATP [cytosol] + CoA [cytosol] + H+ [periplasm] + Hexadecenoate (n-C16:1) [periplasm] → AMP [cytosol] + H+ [cytosol] + Hexadecenoyl-CoA (n-C16:1CoA) [cytosol] + Diphosphate [cytosol]

10. Fatty-acid-CoA thioesterase (hexadecenoate) (FACOAE161)
   H2O + Hexadecenoyl-CoA (n-C16:1CoA) → CoA + H+ + Hexadecenoate (n-C16:1)  (cytosol)

11. Glucosamine-1-phosphate N-acetyltransferase (G1PACT), EC 2.3.1.157
   Acetyl-CoA + D-Glucosamine 1-phosphate → N-Acetyl-D-glucosamine 1-phosphate + CoA + H+  (cytosol)
   Genes: WP_046307708.1

12. UDP-N-acetylglucosamine diphosphorylase (UAGDP), EC 2.7.7.23
   N-Acetyl-D-glucosamine 1-phosphate + H+ + UTP → Diphosphate + UDP-N-acetyl-D-glucosamine  (cytosol)
   Genes: WP_046307708.1

13. UDP-N-acetylglucosamine 1-carboxyvinyltransferase (UAGCVT), EC 2.5.1.7
   Phosphoenolpyruvate + UDP-N-acetyl-D-glucosamine → Phosphate + UDP-N-acetyl-3-O-(1-carboxyvinyl)-D-glucosamine  (cytosol)
   Genes: WP_046307681.1

14. UDP-N-acetylenolpyruvoylglucosamine reductase (UAPGR), EC 1.3.1.98
   H+ + NADPH + UDP-N-acetyl-3-O-(1-carboxyvinyl)-D-glucosamine → NADP+ + UDP-N-acetylmuramate  (cytosol)
   Genes: WP_046306544.1

15. UDP-N-acetylmuramoyl-L-alanine synthetase (UAMAS), EC 6.3.2.8
   L-Alanine + ATP + UDP-N-acetylmuramate → ADP + H+ + Phosphate + UDP-N-acetylmuramoyl-L-alanine  (cytosol)
   Genes: WP_046307300.1

16. UDP-N-acetylmuramoyl-L-alanyl-D-glutamate synthetase (UAMAGS), EC 6.3.2.9
   ATP + D-Glutamate + UDP-N-acetylmuramoyl-L-alanine → ADP + H+ + Phosphate + UDP-N-acetylmuramoyl-L-alanyl-D-glutamate  (cytosol)
   Genes: WP_046306716.1

17. UDP-N-acetylmuramoyl-L-alanyl-D-glutamyl-meso-2,6-diaminopimelate synthetase (UAAGDS), EC 6.3.2.13
   Meso-2,6-Diaminoheptanedioate + ATP + UDP-N-acetylmuramoyl-L-alanyl-D-glutamate → ADP + H+ + Phosphate + UDP-N-acetylmuramoyl-L-alanyl-D-gamma-glutamyl-meso-2,6-diaminopimelate  (cytosol)
   Genes: WP_046305990.1 or WP_046306635.1

18. Alpha-D-glucose cytidylyltransferase (G1PCTYT), EC 2.7.7.33
   CTP + D-Glucose 1-phosphate + H+ ⇌ Diphosphate + CDP-glucose  (cytosol)

19. CDP glucose 4 6 dehydratase (CDPGLC46DH), EC 4.2.1.45
   CDP-glucose → H2O + CDP-4-dehydro-6-deoxy-D-glucose  (cytosol)

20. CDP 4 dehydro 6 deoxyglucose reductase (CDP4D6DGLCRx)
   H+ + NADH + CDP-4-dehydro-6-deoxy-D-glucose → H2O + NAD+ + CDP-4-dehydro-3-6-dideoxy-D-glucose  (cytosol)

21. CDP abequose synthase (CDPABEQS)
   H+ + NADH + CDP-4-dehydro-3-6-dideoxy-D-glucose → NAD+ + CDP-abequose  (cytosol)

22. Abequosyl transferase (UDCPAT)
   CDP-abequose + Undecaprenyl diphosphate galactose-rhamnose-mannose → CDP + H+ + Undecaprenyl diphosphate galactose-rhamnose-mannose-abequose  (cytosol)

23. O-antigen Acetyl-Transferase (OACT)
   Acetyl-CoA + Undecaprenyl diphosphate galactose-rhamnose-mannose-abequose → CoA + Undecaprenyl diphosphate galactose-rhamnose-mannose-abequose-acetyl  (cytosol)

24. Glucose-1-phosphate thymidylyltransferase (G1PTT), EC 2.7.7.24
   DTTP + D-Glucose 1-phosphate + H+ → DTDPglucose + Diphosphate  (cytosol)

25. DTDPglucose 4,6-dehydratase (TDPGDH), EC 4.2.1.46
   DTDPglucose → DTDP-4-dehydro-6-deoxy-D-glucose + H2O  (cytosol)

26. DTDP-4-dehydrorhamnose 3,5-epimerase (TDPDRE), EC 5.1.3.13
   DTDP-4-dehydro-6-deoxy-D-glucose → DTDP-4-dehydro-6-deoxy-L-mannose  (cytosol)

27. DTDP-4-dehydrorhamnose reductase (TDPDRR), EC 1.1.1.133
   DTDP-4-dehydro-6-deoxy-L-mannose + H+ + NADPH → DTDP-L-rhamnose + NADP+  (cytosol)

28. Rhamnosyl transferase (UDCPRT)
   DTDP-L-rhamnose + Undecaprenyl diphosphate galactose → DTDP + H+ + Undecaprenyl diphosphate galactose-rhamnose  (cytosol)

29. Mannosyl transferase (UDCPMT)
   GDP-D-mannose + Undecaprenyl diphosphate galactose-rhamnose → GDP + H+ + Undecaprenyl diphosphate galactose-rhamnose-mannose  (cytosol)

30. UTP-glucose-1-phosphate uridylyltransferase (irreversible) (GALUi), EC 2.7.7.9
   D-Glucose 1-phosphate + H+ + UTP → Diphosphate + UDPglucose  (cytosol)
   Genes: WP_046306400.1

31. Glutamine-fructose-6-phosphate transaminase (GF6PTA), EC 2.6.1.16
   D-Fructose 6-phosphate + L-Glutamine → D-Glucosamine 6-phosphate + L-Glutamate  (cytosol)
   Genes: WP_046306105.1 or WP_046306552.1

32. Phosphoglucosamine mutase (PGAMT), EC 5.4.2.10
   D-Glucosamine 1-phosphate ⇌ D-Glucosamine 6-phosphate  (cytosol)
   Genes: WP_046306550.1

33. Glutamate racemase (GLUR), EC 5.1.1.3
   D-Glutamate ⇌ L-Glutamate  (cytosol)
   Genes: WP_046306142.1

34. Mannose-1-phosphate guanylyltransferase (GDP) (MAN1PT2), EC 2.7.7.22
   GDP + H+ + D-Mannose 1-phosphate → GDP-D-mannose + Phosphate  (cytosol)

35. Murein polymerizing transglycosylase (MPTGex)
   2 Undecaprenyl-diphospho-N-acetylmuramoyl-(N-acetylglucosamine)-L-ala-D-glu-meso-2,6-diaminopimeloyl-D-ala-D-ala → 2 H+ + Two linked disacharide pentapeptide murein units (uncrosslinked, middle of chain) + 2 Undecaprenyl diphosphate  (extracellular space)
   Genes: WP_046307320.1

36. Murein crosslinking transpeptidase 1A:(A2pm->D-ala) (periplasm) (MCTP1Aex)
   Two linked disacharide pentapeptide murein units (uncrosslinked, middle of chain) → D-Alanine + Two disacharide linked murein units, pentapeptide crosslinked tetrapeptide (A2pm->D-ala) (middle of chain)  (extracellular space)
   Genes: WP_046307320.1

37. Murein crosslinking transpeptidase 1B:(A2pm->A2pm) (periplasm) (MCTP1Bex)
   Two linked disacharide pentapeptide murein units (uncrosslinked, middle of chain) → D-Alanyl-D-alanine + Two disacharide linked murein units, pentapeptide corsslinked tripeptide (A2pm->A2pm) (middle of chain)  (extracellular space)
   Genes: WP_046307320.1

38. Murein polymerizing transglycosylase 2 (three linked units) (MPTG2ex)
   Two linked disacharide pentapeptide murein units (uncrosslinked, middle of chain) + Undecaprenyl-diphospho-N-acetylmuramoyl-(N-acetylglucosamine)-L-ala-D-glu-meso-2,6-diaminopimeloyl-D-ala-D-ala → H+ + Three linked disacharide pentapeptide murein units (uncrosslinked, middle of chain) + Undecaprenyl diphosphate  (extracellular space)
   Genes: WP_046307320.1

39. Murein crosslinking transpeptidase 1A:(A2pm->D-ala) (periplasm) (MCTP2Aex)
   Three linked disacharide pentapeptide murein units (uncrosslinked, middle of chain) → 2 D-Alanine + Three disacharide linked murein units (pentapeptide crosslinked tetrapeptide (A2pm->D-ala) tetrapeptide corsslinked tetrapeptide (A2pm->D-ala)) (middle of chain)  (extracellular space)
   Genes: WP_046307320.1

40. Undecaprenyl-diphosphatase (UDCPDP)
   H2O + Undecaprenyl diphosphate → H+ + Phosphate + Undecaprenyl phosphate  (cytosol)

41. Undecaprenol-phosphate galactosephosphotransferase (UDCPGT)
   2 H+ + Undecaprenyl phosphate + UDPgalactose → UMP + Undecaprenyl diphosphate galactose  (cytosol)

Genes: WP_046305904.1, WP_046307708.1, WP_046306400.1, WP_046306105.1, WP_046306552.1, WP_046306142.1, WP_046307320.1, WP_046306713.1, WP_046306550.1, WP_046305990.1, WP_046306635.1, WP_046307681.1, WP_046306719.1, WP_046306716.1, WP_046307300.1, WP_046306544.1, WP_046307646.1